Aminobenzoate degradation in Bacillus cereus BAG1X2 3
Subsystem of AGORA2 Bacillus cereus BAG1X2 3, a genome-scale metabolic model of Bacillus cereus BAG1X2 3, version 2.01. It holds 7 reactions and 17 genes.

1. 4 hydroxybenzoate carboxy lyase phenol forming (4HBZCL)
   4-hydroxybenzoate + proton <-> Carbon dioxide + Phenol  (cytosol)
   Genes: WP_016080245.1 or ICM_RS18510
   MetaNetX MNXR7063

2. Aryl dialkyl phosphate hydrolase (ADAPH)
   Aryl dialkyl phosphate + Water <-> Dialkyl phosphate + proton + Phenol  (cytosol)
   Genes: WP_016082378.1 or ICM_RS03620

3. 4-Nitrophenyl phosphate phosphohydrolase (4NTPPH2), EC 3.1.3.1, 3.1.3.2, 3.1.3.41
   4-nitrophenyl phosphate(2-) + Water -> proton + hydrogenphosphate + 4-Hydroxynitrobenzene, p-Nitrophenol  (cytosol)
   Genes: WP_000454754.1 or WP_000714912.1 or WP_016079801.1 or WP_000434876.1 or WP_016079930.1 or ICM_RS18550 or WP_016082740.1 or ICM_RS11860 or WP_016081139.1 or WP_016082504.1
   MetaNetX MNXR6332

4. 4-aminobenzoate,NADPH:oxygen oxidoreductase (1-hydroxylating, decarboxylating) (ABZOOR)
   4-Aminobenzoate + 2 proton + Nicotinamide adenine dinucleotide phosphate - reduced + O2 -> 4-Aminophenol + Carbon dioxide + Water + Nicotinamide adenine dinucleotide phosphate  (cytosol)
   Genes: ICM_RS09560

5. 4-aminobenzoate,NADH:oxygen oxidoreductase (1-hydroxylating, decarboxylating) (ABZOR)
   4-Aminobenzoate + 2 proton + Nicotinamide adenine dinucleotide - reduced + O2 -> 4-Aminophenol + Carbon dioxide + Water + Nicotinamide adenine dinucleotide  (cytosol)
   Genes: ICM_RS09560

6. Acylamide aminohydrolase (BZAMAH), EC 3.5.1.4
   Benzamide + Water -> benzoate + Ammonium  (cytosol)
   Genes: ICM_RS16980
   MetaNetX MNXR93869

7. Digallate acylhydrolase (DGLTAH)
   Digallate + Water <-> 2 Gallate + proton  (cytosol)
   Genes: WP_016080941.1